OptFlux repository model iLB1027_lipid: Amino acid metabolism: Valine, Leucine and Isoleucine biosynthesis
Organism: an organism that the file does not name
5 reactions and 5 genes.
The model file names no subsystems; reactions are grouped by the subsystem or pathway that their identifiers have in BiGG, VMH, KEGG or MetaCyc, so a group may be only a fragment of its pathway.

1. pyruvate:2-oxobutanoate acetaldehydetransferase (decarboxylating)
   2-Oxobutanoate + Pyruvate + H+ -> CO2 + (S)-2-Aceto-2-hydroxybutanoate  (chloroplast)
   Genes: G_306379

2. (S)-2-Aceto-2-hydroxybutanoate:NADP+ oxidoreductase (isomerizing)
   (R)-3-Hydroxy-3-methyl-2-oxopentanoate <-> (S)-2-Aceto-2-hydroxybutanoate  (chloroplast)
   Genes: G_303217 or G_304175

3. 2-Isopropylmalate hydro-lyase
   3-Carboxy-3-hydroxy-4-methylpentanoate -> 2-Isopropylmaleate + H2O  (chloroplast)
   Genes: G_307020

4. 2-Isopropylmalate hydro-lyase
   2-Isopropylmaleate + H2O -> 3-Carboxy-2-hydroxy-4-methylpentanoate  (chloroplast)
   Genes: G_307020

5. 3-isopropylmalate dehydrogenase
   3-Carboxy-2-hydroxy-4-methylpentanoate + NAD+ -> H+ + 3-Carboxy-4-methyl-2-oxopentanoate + NADH  (chloroplast)
   Genes: G_300123